Generated by homology with MetaCyc database (JunGeng/Microbiota-D3), a genome-scale metabolic model of Alistipes putredinis DSM 17216: subsystems with one or two reactions (part 2 of 4)

geranylgeranyl diphosphate biosynthesis
1. geranylgeranyl pyrophosphate synthase;geranylgeranyl diohosphate synthase;geranylgeranyl diphosphate synthase;omega,E,E,E-geranyl-geranyl diphosphate synthase;farnesyltranstransferase;fusicoccadiene synthase (FARNESYLTRANSTRANSFERASE-RXN), EC 2.5.1.29
   isopentenyl diphosphate + (2E,6E)-farnesyl diphosphate -> geranylgeranyl diphosphate + diphosphate  (system)
   Genes: ALIPUT_RS03565 [WP_040293411.1]

ophiobolin F biosynthesis
1. geranylgeranyl pyrophosphate synthase;geranylgeranyl diohosphate synthase;geranylgeranyl diphosphate synthase;omega,E,E,E-geranyl-geranyl diphosphate synthase;farnesyltranstransferase;fusicoccadiene synthase (FARNESYLTRANSTRANSFERASE-RXN), EC 2.5.1.29
   isopentenyl diphosphate + (2E,6E)-farnesyl diphosphate -> geranylgeranyl diphosphate + diphosphate  (system)
   Genes: ALIPUT_RS03565 [WP_040293411.1]

paspaline biosynthesis
1. geranylgeranyl pyrophosphate synthase;geranylgeranyl diohosphate synthase;geranylgeranyl diphosphate synthase;omega,E,E,E-geranyl-geranyl diphosphate synthase;farnesyltranstransferase;fusicoccadiene synthase (FARNESYLTRANSTRANSFERASE-RXN), EC 2.5.1.29
   isopentenyl diphosphate + (2E,6E)-farnesyl diphosphate -> geranylgeranyl diphosphate + diphosphate  (system)
   Genes: ALIPUT_RS03565 [WP_040293411.1]

plaunotol biosynthesis
1. geranylgeranyl pyrophosphate synthase;geranylgeranyl diohosphate synthase;geranylgeranyl diphosphate synthase;omega,E,E,E-geranyl-geranyl diphosphate synthase;farnesyltranstransferase;fusicoccadiene synthase (FARNESYLTRANSTRANSFERASE-RXN), EC 2.5.1.29
   isopentenyl diphosphate + (2E,6E)-farnesyl diphosphate -> geranylgeranyl diphosphate + diphosphate  (system)
   Genes: ALIPUT_RS03565 [WP_040293411.1]

flavin biosynthesis IV (mammalian)
1. riboflavin kinase (RIBOFLAVINKIN-RXN), EC 2.7.1.26
   ATP + riboflavin -> ADP + FMN + H+  (system)
   Genes: ALIPUT_RS02245 [WP_004328015.1]
2. FAD synthetase;FMN adenylyltransferase (FADSYN-RXN), EC 2.7.7.2
   ATP + FMN + H+ -> FAD + diphosphate  (system)
   Genes: ALIPUT_RS02245 [WP_004328015.1]

polymyxin resistance
1. undecaprenyl-phosphate 4-deoxy-4-formamido-L-arabinose transferase (RXN0-3521), EC 2.4.2.53
   di-trans,octa-cis-undecaprenyl phosphate + UDP-4-deoxy-4-formamido-beta-L-arabinopyranose -> 4-deoxy-4-formamido-alpha-L-arabinopyranosyl ditrans,octacis-undecaprenyl phosphate + UDP  (system)
   Genes: ALIPUT_RS01330 [WP_004327794.1]

estradiol biosynthesis I (via estrone)
1. estradiol-17beta:NAD(P)+ 17-oxidoreductase;estradiol-17beta dehydrogenase / estrone reductase (ESTRADIOL-17-BETA-DEHYDROGENASE-RXN), EC 1.1.1.62
   estrone + NADH-P-OR-NOP + H+ -> 17beta-estradiol + NAD(P)+  (system)
   Genes: ALIPUT_RS06510 [WP_004328997.1]

D-allose degradation
1. allose-6-phosphate isomerase (RXN0-303)
   aldehydo-D-allose 6-phosphate <-> D-allulose 6-phosphate  (system)
   Genes: rpiB [WP_004327518.1]

thiazole biosynthesis II (aerobic bacteria)
1. 1-deoxy-D-xylulose-5-phosphate synthase;1-deoxy-D-xylulose 5-phosphate synthase;1-deoxyxylulose-5-phosphate synthase (DXS-RXN), EC 2.2.1.7
   D-glyceraldehyde 3-phosphate + H+ + pyruvate -> CO2 + 1-deoxy-D-xylulose 5-phosphate  (system)
   Genes: dxs [WP_004329702.1]
2. thiazole synthase;1-deoxy-D-xylulose 5-phosphate:thiol sulfurtransferase (THIAZOLSYN2-RXN), EC 2.8.1.10
   2-iminoacetate + 1-deoxy-D-xylulose 5-phosphate + C-terminal Gly-NH-CH(2)-C(O)SH residue -> 2-[(2R,5Z)-2-carboxy-4-methylthiazol-5(2H)-ylidene]ethyl phosphate + C-terminal Gly-Gly residue + 2 H2O  (system)
   Genes: ALIPUT_RS02500 [WP_004328077.1]
   Evidence: PMID 14567704

conversion of succinate to propanoate
1. propionyl-CoA:succinate CoA transferase (RXN0-268)
   propanoyl-CoA + succinate <-> propanoate + succinyl-CoA  (system)
   Genes: ALIPUT_RS05920 [WP_004328859.1] or ALIPUT_RS05545 [WP_040293499.1]
2. methylmalonyl-CoA mutase (METHYLMALONYL-COA-MUT-RXN), EC 5.4.99.2
   (R)-methylmalonyl-CoA <-> succinyl-CoA  (system)
   Genes: ALIPUT_RS11690 [WP_004330219.1] or scpA [WP_004330220.1]

pyrimidine deoxyribonucleotides de novo biosynthesis II
1. dTDP kinase (DTDPKIN-RXN), EC 2.7.4.6
   ATP + dTDP -> ADP + dTTP  (system)
   Genes: ALIPUT_RS03955 [WP_004328431.1]
2. dTMP synthase;thymidylate synthase;5,10-methylenetetrahydrofolate:dUMP C-methyltransferase (THYMIDYLATESYN-RXN), EC 2.1.1.45
   dUMP + (-)CH2H4folate -> DIHYDROFOLATE-GLU-N + dTMP  (system)
   Genes: thyA [WP_004329725.1]

pyrimidine deoxyribonucleotides de novo biosynthesis III
1. dTDP kinase (DTDPKIN-RXN), EC 2.7.4.6
   ATP + dTDP -> ADP + dTTP  (system)
   Genes: ALIPUT_RS03955 [WP_004328431.1]
2. dCDP kinase (DCDPKIN-RXN), EC 2.7.4.6
   ATP + dCDP -> ADP + dCTP  (system)
   Genes: ALIPUT_RS03955 [WP_004328431.1]

dTDP-3-acetamido-3,6-dideoxy-alpha-D-glucose biosynthesis
1. glucose-1-phosphate thymidylyltransferase;dTDP-glucose pyrophosphorylase (DTDPGLUCOSEPP-RXN), EC 2.7.7.24
   alpha-D-glucopyranose 1-phosphate + H+ + dTTP -> dTDP-alpha-D-glucose + diphosphate  (system)
   Genes: rfbA [WP_004327768.1]
2. dTDP-glucose 4,6-dehydratase;dTDP-D-glucose 4,6-dehydratase;dTDP-glucose-4,6-dehydratase (DTDPGLUCDEHYDRAT-RXN), EC 4.2.1.46
   dTDP-alpha-D-glucose -> dTDP-4-dehydro-6-deoxy-alpha-D-glucopyranose + H2O  (system)
   Genes: rfbB [WP_004327762.1]

dTDP-3-acetamido-alpha-D-fucose biosynthesis
1. glucose-1-phosphate thymidylyltransferase;dTDP-glucose pyrophosphorylase (DTDPGLUCOSEPP-RXN), EC 2.7.7.24
   alpha-D-glucopyranose 1-phosphate + H+ + dTTP -> dTDP-alpha-D-glucose + diphosphate  (system)
   Genes: rfbA [WP_004327768.1]
2. dTDP-glucose 4,6-dehydratase;dTDP-D-glucose 4,6-dehydratase;dTDP-glucose-4,6-dehydratase (DTDPGLUCDEHYDRAT-RXN), EC 4.2.1.46
   dTDP-alpha-D-glucose -> dTDP-4-dehydro-6-deoxy-alpha-D-glucopyranose + H2O  (system)
   Genes: rfbB [WP_004327762.1]

dTDP-6-deoxy-alpha-D-allose biosynthesis
1. glucose-1-phosphate thymidylyltransferase;dTDP-glucose pyrophosphorylase (DTDPGLUCOSEPP-RXN), EC 2.7.7.24
   alpha-D-glucopyranose 1-phosphate + H+ + dTTP -> dTDP-alpha-D-glucose + diphosphate  (system)
   Genes: rfbA [WP_004327768.1]
2. dTDP-glucose 4,6-dehydratase;dTDP-D-glucose 4,6-dehydratase;dTDP-glucose-4,6-dehydratase (DTDPGLUCDEHYDRAT-RXN), EC 4.2.1.46
   dTDP-alpha-D-glucose -> dTDP-4-dehydro-6-deoxy-alpha-D-glucopyranose + H2O  (system)
   Genes: rfbB [WP_004327762.1]

dTDP-D-beta-fucofuranose biosynthesis
1. glucose-1-phosphate thymidylyltransferase;dTDP-glucose pyrophosphorylase (DTDPGLUCOSEPP-RXN), EC 2.7.7.24
   alpha-D-glucopyranose 1-phosphate + H+ + dTTP -> dTDP-alpha-D-glucose + diphosphate  (system)
   Genes: rfbA [WP_004327768.1]
2. dTDP-glucose 4,6-dehydratase;dTDP-D-glucose 4,6-dehydratase;dTDP-glucose-4,6-dehydratase (DTDPGLUCDEHYDRAT-RXN), EC 4.2.1.46
   dTDP-alpha-D-glucose -> dTDP-4-dehydro-6-deoxy-alpha-D-glucopyranose + H2O  (system)
   Genes: rfbB [WP_004327762.1]

dTDP-D-desosamine biosynthesis
1. glucose-1-phosphate thymidylyltransferase;dTDP-glucose pyrophosphorylase (DTDPGLUCOSEPP-RXN), EC 2.7.7.24
   alpha-D-glucopyranose 1-phosphate + H+ + dTTP -> dTDP-alpha-D-glucose + diphosphate  (system)
   Genes: rfbA [WP_004327768.1]
2. dTDP-glucose 4,6-dehydratase;dTDP-D-glucose 4,6-dehydratase;dTDP-glucose-4,6-dehydratase (DTDPGLUCDEHYDRAT-RXN), EC 4.2.1.46
   dTDP-alpha-D-glucose -> dTDP-4-dehydro-6-deoxy-alpha-D-glucopyranose + H2O  (system)
   Genes: rfbB [WP_004327762.1]

dTDP-D-forosamine biosynthesis
1. glucose-1-phosphate thymidylyltransferase;dTDP-glucose pyrophosphorylase (DTDPGLUCOSEPP-RXN), EC 2.7.7.24
   alpha-D-glucopyranose 1-phosphate + H+ + dTTP -> dTDP-alpha-D-glucose + diphosphate  (system)
   Genes: rfbA [WP_004327768.1]
2. dTDP-glucose 4,6-dehydratase;dTDP-D-glucose 4,6-dehydratase;dTDP-glucose-4,6-dehydratase (DTDPGLUCDEHYDRAT-RXN), EC 4.2.1.46
   dTDP-alpha-D-glucose -> dTDP-4-dehydro-6-deoxy-alpha-D-glucopyranose + H2O  (system)
   Genes: rfbB [WP_004327762.1]

dTDP-D-olivose, dTDP-D-oliose and dTDP-D-mycarose biosynthesis
1. glucose-1-phosphate thymidylyltransferase;dTDP-glucose pyrophosphorylase (DTDPGLUCOSEPP-RXN), EC 2.7.7.24
   alpha-D-glucopyranose 1-phosphate + H+ + dTTP -> dTDP-alpha-D-glucose + diphosphate  (system)
   Genes: rfbA [WP_004327768.1]
2. dTDP-glucose 4,6-dehydratase;dTDP-D-glucose 4,6-dehydratase;dTDP-glucose-4,6-dehydratase (DTDPGLUCDEHYDRAT-RXN), EC 4.2.1.46
   dTDP-alpha-D-glucose -> dTDP-4-dehydro-6-deoxy-alpha-D-glucopyranose + H2O  (system)
   Genes: rfbB [WP_004327762.1]

dTDP-D-ravidosamine and dTDP-4-acetyl-D-ravidosamine biosynthesis
1. glucose-1-phosphate thymidylyltransferase;dTDP-glucose pyrophosphorylase (DTDPGLUCOSEPP-RXN), EC 2.7.7.24
   alpha-D-glucopyranose 1-phosphate + H+ + dTTP -> dTDP-alpha-D-glucose + diphosphate  (system)
   Genes: rfbA [WP_004327768.1]
2. dTDP-glucose 4,6-dehydratase;dTDP-D-glucose 4,6-dehydratase;dTDP-glucose-4,6-dehydratase (DTDPGLUCDEHYDRAT-RXN), EC 4.2.1.46
   dTDP-alpha-D-glucose -> dTDP-4-dehydro-6-deoxy-alpha-D-glucopyranose + H2O  (system)
   Genes: rfbB [WP_004327762.1]

dTDP-L-megosamine biosynthesis
1. glucose-1-phosphate thymidylyltransferase;dTDP-glucose pyrophosphorylase (DTDPGLUCOSEPP-RXN), EC 2.7.7.24
   alpha-D-glucopyranose 1-phosphate + H+ + dTTP -> dTDP-alpha-D-glucose + diphosphate  (system)
   Genes: rfbA [WP_004327768.1]
2. dTDP-glucose 4,6-dehydratase;dTDP-D-glucose 4,6-dehydratase;dTDP-glucose-4,6-dehydratase (DTDPGLUCDEHYDRAT-RXN), EC 4.2.1.46
   dTDP-alpha-D-glucose -> dTDP-4-dehydro-6-deoxy-alpha-D-glucopyranose + H2O  (system)
   Genes: rfbB [WP_004327762.1]

dTDP-L-mycarose biosynthesis
1. glucose-1-phosphate thymidylyltransferase;dTDP-glucose pyrophosphorylase (DTDPGLUCOSEPP-RXN), EC 2.7.7.24
   alpha-D-glucopyranose 1-phosphate + H+ + dTTP -> dTDP-alpha-D-glucose + diphosphate  (system)
   Genes: rfbA [WP_004327768.1]
2. dTDP-glucose 4,6-dehydratase;dTDP-D-glucose 4,6-dehydratase;dTDP-glucose-4,6-dehydratase (DTDPGLUCDEHYDRAT-RXN), EC 4.2.1.46
   dTDP-alpha-D-glucose -> dTDP-4-dehydro-6-deoxy-alpha-D-glucopyranose + H2O  (system)
   Genes: rfbB [WP_004327762.1]

dTDP-L-olivose biosynthesis
1. glucose-1-phosphate thymidylyltransferase;dTDP-glucose pyrophosphorylase (DTDPGLUCOSEPP-RXN), EC 2.7.7.24
   alpha-D-glucopyranose 1-phosphate + H+ + dTTP -> dTDP-alpha-D-glucose + diphosphate  (system)
   Genes: rfbA [WP_004327768.1]
2. dTDP-glucose 4,6-dehydratase;dTDP-D-glucose 4,6-dehydratase;dTDP-glucose-4,6-dehydratase (DTDPGLUCDEHYDRAT-RXN), EC 4.2.1.46
   dTDP-alpha-D-glucose -> dTDP-4-dehydro-6-deoxy-alpha-D-glucopyranose + H2O  (system)
   Genes: rfbB [WP_004327762.1]

dTDP-N-acetylthomosamine biosynthesis
1. glucose-1-phosphate thymidylyltransferase;dTDP-glucose pyrophosphorylase (DTDPGLUCOSEPP-RXN), EC 2.7.7.24
   alpha-D-glucopyranose 1-phosphate + H+ + dTTP -> dTDP-alpha-D-glucose + diphosphate  (system)
   Genes: rfbA [WP_004327768.1]
2. dTDP-glucose 4,6-dehydratase;dTDP-D-glucose 4,6-dehydratase;dTDP-glucose-4,6-dehydratase (DTDPGLUCDEHYDRAT-RXN), EC 4.2.1.46
   dTDP-alpha-D-glucose -> dTDP-4-dehydro-6-deoxy-alpha-D-glucopyranose + H2O  (system)
   Genes: rfbB [WP_004327762.1]

dTDP-N-acetylviosamine biosynthesis
1. glucose-1-phosphate thymidylyltransferase;dTDP-glucose pyrophosphorylase (DTDPGLUCOSEPP-RXN), EC 2.7.7.24
   alpha-D-glucopyranose 1-phosphate + H+ + dTTP -> dTDP-alpha-D-glucose + diphosphate  (system)
   Genes: rfbA [WP_004327768.1]
2. dTDP-glucose 4,6-dehydratase;dTDP-D-glucose 4,6-dehydratase;dTDP-glucose-4,6-dehydratase (DTDPGLUCDEHYDRAT-RXN), EC 4.2.1.46
   dTDP-alpha-D-glucose -> dTDP-4-dehydro-6-deoxy-alpha-D-glucopyranose + H2O  (system)
   Genes: rfbB [WP_004327762.1]

dTDP-alpha-D-mycaminose biosynthesis
1. glucose-1-phosphate thymidylyltransferase;dTDP-glucose pyrophosphorylase (DTDPGLUCOSEPP-RXN), EC 2.7.7.24
   alpha-D-glucopyranose 1-phosphate + H+ + dTTP -> dTDP-alpha-D-glucose + diphosphate  (system)
   Genes: rfbA [WP_004327768.1]
2. dTDP-glucose 4,6-dehydratase;dTDP-D-glucose 4,6-dehydratase;dTDP-glucose-4,6-dehydratase (DTDPGLUCDEHYDRAT-RXN), EC 4.2.1.46
   dTDP-alpha-D-glucose -> dTDP-4-dehydro-6-deoxy-alpha-D-glucopyranose + H2O  (system)
   Genes: rfbB [WP_004327762.1]

dTDP-beta-L-4-epi-vancosamine biosynthesis
1. glucose-1-phosphate thymidylyltransferase;dTDP-glucose pyrophosphorylase (DTDPGLUCOSEPP-RXN), EC 2.7.7.24
   alpha-D-glucopyranose 1-phosphate + H+ + dTTP -> dTDP-alpha-D-glucose + diphosphate  (system)
   Genes: rfbA [WP_004327768.1]
2. dTDP-glucose 4,6-dehydratase;dTDP-D-glucose 4,6-dehydratase;dTDP-glucose-4,6-dehydratase (DTDPGLUCDEHYDRAT-RXN), EC 4.2.1.46
   dTDP-alpha-D-glucose -> dTDP-4-dehydro-6-deoxy-alpha-D-glucopyranose + H2O  (system)
   Genes: rfbB [WP_004327762.1]

dTDP-beta-L-digitoxose biosynthesis
1. glucose-1-phosphate thymidylyltransferase;dTDP-glucose pyrophosphorylase (DTDPGLUCOSEPP-RXN), EC 2.7.7.24
   alpha-D-glucopyranose 1-phosphate + H+ + dTTP -> dTDP-alpha-D-glucose + diphosphate  (system)
   Genes: rfbA [WP_004327768.1]
2. dTDP-glucose 4,6-dehydratase;dTDP-D-glucose 4,6-dehydratase;dTDP-glucose-4,6-dehydratase (DTDPGLUCDEHYDRAT-RXN), EC 4.2.1.46
   dTDP-alpha-D-glucose -> dTDP-4-dehydro-6-deoxy-alpha-D-glucopyranose + H2O  (system)
   Genes: rfbB [WP_004327762.1]

demethylmenaquinol-8 biosynthesis I
1. 1,4-dihydroxy-2-naphthoate octaprenyltransferase (DMK-RXN), EC 2.5.1.74
   1,4-dihydroxy-2-naphthoate + all-trans-octaprenyl diphosphate + H+ -> CO2 + demethylmenaquinol-8 + diphosphate  (system)
   Genes: menA [WP_004329451.1]

L-alanine degradation II (to D-lactate)
1. D-lactate dehydrogenase (DLACTDEHYDROGNAD-RXN), EC 1.1.1.28
   NADH + H+ + pyruvate -> (R)-lactate + NAD+  (system)
   Genes: ALIPUT_RS03745 [WP_004328378.1]

superpathway of fermentation (Chlamydomonas reinhardtii)
1. D-lactate dehydrogenase (DLACTDEHYDROGNAD-RXN), EC 1.1.1.28
   NADH + H+ + pyruvate -> (R)-lactate + NAD+  (system)
   Genes: ALIPUT_RS03745 [WP_004328378.1]
2. acetate kinase (ACETATEKIN-RXN), EC 2.7.2.1
   acetate + ATP <-> acetyl phosphate + ADP  (system)
   Genes: ALIPUT_RS06280 [WP_004328942.1]

vancomycin resistance I
1. D-lactate dehydrogenase (DLACTDEHYDROGNAD-RXN), EC 1.1.1.28
   NADH + H+ + pyruvate -> (R)-lactate + NAD+  (system)
   Genes: ALIPUT_RS03745 [WP_004328378.1]

tRNA-uridine 2-thiolation (bacteria)
1. tRNA-specific 2-thiouridylase (RXN0-2023), EC 2.8.1.13
   ATP + A(H2) + TusE-S-sulfanylcysteine + a tRNA uridine34 -> AMP + an oxidized electron carrier + diphosphate + H+ + TusE-L-cysteine + a 2-thiouridine in tRNA  (system)
   Genes: ALIPUT_RS02285 [WP_004328025.1] or mnmA [WP_004328879.1]
2. 5-carboxymethylaminomethyluridine-tRNA synthase (RXN-18710)
   an oxidized electron carrier + glycine + GTP + (-)CH2H4folate + H2O + a 2-thiouridine in tRNA -> DIHYDROFOLATE-GLU-N + A(H2) + GDP + 2 H+ + phosphate + a 5-carboxymethylaminomethyl-2-thiouridine34 in tRNA  (system)
   Genes: mnmG [WP_004328173.1]

phosphatidate metabolism, as a signaling molecule
1. diacylglycerol kinase (DIACYLGLYKIN-RXN), EC 2.7.1.107
   ATP + 1,2-Diacyl-sn-glycerol -> ADP + 1-acyl-2-hexadecenoyl-sn-glycero-3-phosphate + H+  (system)
   Genes: ALIPUT_RS03825 [WP_004328399.1]

type I lipoteichoic acid biosynthesis (S. aureus)
1. diacylglycerol kinase (DIACYLGLYKIN-RXN), EC 2.7.1.107
   ATP + 1,2-Diacyl-sn-glycerol -> ADP + 1-acyl-2-hexadecenoyl-sn-glycero-3-phosphate + H+  (system)
   Genes: ALIPUT_RS03825 [WP_004328399.1]
2. phosphatidate cytidylyltransferase;CTP:phosphatidate cytidyltransferase;CDP-diacylglycerol synthase (CDPDIGLYSYN-RXN), EC 2.7.7.41
   CTP + 1-acyl-2-hexadecenoyl-sn-glycero-3-phosphate + H+ -> CDP-DAG + diphosphate  (system)
   Genes: ALIPUT_RS11560 [WP_004330186.1]

guanosine deoxyribonucleotides de novo biosynthesis I
1. dGDP kinase (DGDPKIN-RXN), EC 2.7.4.6
   ATP + dGDP -> ADP + dGTP  (system)
   Genes: ALIPUT_RS03955 [WP_004328431.1]

guanosine deoxyribonucleotides de novo biosynthesis II
1. dGDP kinase (DGDPKIN-RXN), EC 2.7.4.6
   ATP + dGDP -> ADP + dGTP  (system)
   Genes: ALIPUT_RS03955 [WP_004328431.1]

2'-deoxy-alpha-D-ribose 1-phosphate degradation
1. deoxyribose-phosphate aldolase (DEOXYRIBOSE-P-ALD-RXN), EC 4.1.2.4
   DEOXY-RIBOSE-5P <-> acetaldehyde + D-glyceraldehyde 3-phosphate  (system)
   Genes: deoC [WP_004328406.1]

purine deoxyribonucleosides degradation I
1. deoxyinosine phosphorylase (DEOXYINOPHOSPHOR-RXN), EC 2.4.2.1
   2'-deoxyinosine + phosphate <-> 2-deoxy-alpha-D-ribose 1-phosphate + hypoxanthine  (system)
   Genes: ALIPUT_RS00135 [WP_004327499.1]
2. deoxyguanosine phosphorylase (DEOXYGUANPHOSPHOR-RXN), EC 2.4.2.1
   2'-deoxyguanosine + phosphate <-> 2-deoxy-alpha-D-ribose 1-phosphate + guanine  (system)
   Genes: ALIPUT_RS00135 [WP_004327499.1]

purine deoxyribonucleosides degradation II
1. deoxyinosine phosphorylase (DEOXYINOPHOSPHOR-RXN), EC 2.4.2.1
   2'-deoxyinosine + phosphate <-> 2-deoxy-alpha-D-ribose 1-phosphate + hypoxanthine  (system)
   Genes: ALIPUT_RS00135 [WP_004327499.1]
2. deoxyguanosine phosphorylase (DEOXYGUANPHOSPHOR-RXN), EC 2.4.2.1
   2'-deoxyguanosine + phosphate <-> 2-deoxy-alpha-D-ribose 1-phosphate + guanine  (system)
   Genes: ALIPUT_RS00135 [WP_004327499.1]

N6-L-threonylcarbamoyladenosine37-modified tRNA biosynthesis
1. N6-L-threonylcarbamoyladenine synthase (RXN-14570), EC 2.3.1.234
   (L-threonylcarbamoyl)adenylate + 16S -rRNA adenine -> AMP + N6-L-threonylcarbamoyladenine37-tRNAs  (system)
   Genes: tsaD [WP_004328979.1]

pyrimidine ribonucleosides salvage I
1. cytidine kinase (CYTIKIN-RXN), EC 2.7.1.213
   ATP + cytidine -> ADP + CMP + H+  (system)
   Genes: udk [WP_004327970.1]
2. uridine kinase (URIDINEKIN-RXN), EC 2.7.1.48
   ATP + uridine -> ADP + H+ + UMP  (system)
   Genes: udk [WP_004327970.1]

D-cycloserine biosynthesis
1. O-ureido-serine racemase (RXN-14459), EC 5.1.1.19
   O-ureido-L-serine <-> O-ureido-D-serine  (system)
   Genes: dapF [WP_004329399.1]
   Evidence: PMID 23529730

archaetidylserine and archaetidylethanolamine biosynthesis
1. saturated archaetidylserine decarboxylase (RXN-14406)
   saturated archaetidylserine + H+ -> CO2 + saturated archaetidylethanolamine  (system)
   Genes: ALIPUT_RS11555 [WP_004330185.1]
   Evidence: PMID 16243780
2. unsaturated archaetidylserine decarboxylase (RXN-10935)
   unsaturated archaetidylserine + H+ -> CO2 + unsaturated archaetidylethanolamine  (system)
   Genes: ALIPUT_RS11555 [WP_004330185.1]
   Evidence: PMID 16243780

UTP and CTP dephosphorylation II
1. CTP synthetase;CTP synthase (CTPSYN-RXN), EC 6.3.4.2
   ATP + L-glutamine + UTP + H2O -> ADP + CTP + L-glutamate + 2 H+ + phosphate  (system)
   Genes: ALIPUT_RS06300 [WP_004328946.1]

adenosylcobalamin salvage from cobalamin
1. cob(II)alamin reductase (RXN-19334)
   2 CPD-20904 + Reduced-Flavoproteins -> 2 CPD-20905 + Oxidized-Flavoproteins + 2 H+  (system)
   Genes: rsxC [WP_004328924.1]
2. cob(I)alamin adenosyltransferase (COBALADENOSYLTRANS-RXN)
   ATP + CPD-20905 -> B12-Corrinoid-Adenosyltranferase + triphosphate  (system)
   Genes: cobO [WP_004329126.1]

cobalamin salvage (eukaryotic)
1. cob(II)alamin reductase (RXN-19334)
   2 CPD-20904 + Reduced-Flavoproteins -> 2 CPD-20905 + Oxidized-Flavoproteins + 2 H+  (system)
   Genes: rsxC [WP_004328924.1]
2. cob(I)alamin adenosyltransferase (COBALADENOSYLTRANS-RXN)
   ATP + CPD-20905 -> B12-Corrinoid-Adenosyltranferase + triphosphate  (system)
   Genes: cobO [WP_004329126.1]

glycocholate metabolism (bacteria)
1. glycocholate hydrolase (CHOLOYLGLYCINE-HYDROLASE-RXN), EC 3.5.1.24
   glycocholate + H2O -> cholate + glycine  (system)
   Genes: ALIPUT_RS06610 [WP_004329023.1]

acetoin degradation
1. acetoin dehydrogenase (RXN-9718), EC 2.3.1.190
   ACTN + CoA + NAD+ -> acetaldehyde + acetyl-CoA + NADH + H+  (system)
   Genes: lpdA [WP_004329201.1]

pyridoxal 5'-phosphate salvage II (plants)
1. pyridoxine-5'-phosphate phosphatase (RXN-14181), EC 3.1.3.74
   pyridoxine 5'-phosphate + H2O -> pyridoxine + phosphate  (system)
   Genes: WP_147554534.1
   Evidence: PMID 21533842
2. pyridoxal 5'-phosphate phosphatase;pyridoxal phosphatase;pyridoxal phosphate phosphatase (3.1.3.74-RXN), EC 3.1.3.74
   pyridoxal 5'-phosphate + H2O -> pyridoxal + phosphate  (system)
   Genes: WP_147554534.1

CMP phosphorylation
1. CMP kinase;cytidine monophosphate kinase (RXN-11832), EC 2.7.4.14, 2.7.4.25
   ATP + CMP <-> ADP + CDP  (system)
   Genes: cmk [WP_004328273.1]
2. CDP kinase (CDPKIN-RXN), EC 2.7.4.6
   ATP + CDP -> ADP + CTP  (system)
   Genes: ALIPUT_RS03955 [WP_004328431.1]

methanol oxidation to formaldehyde IV
1. catalase (CATAL-RXN), EC 1.11.1.6, 1.11.1.21
   2 hydrogen peroxide -> oxygen + 2 H2O  (system)
   Genes: ALIPUT_RS00540 [WP_004327608.1]

reactive oxygen species degradation
1. catalase (CATAL-RXN), EC 1.11.1.6, 1.11.1.21
   2 hydrogen peroxide -> oxygen + 2 H2O  (system)
   Genes: ALIPUT_RS00540 [WP_004327608.1]
2. superoxide dismutase (SUPEROX-DISMUT-RXN), EC 1.15.1.1
   2 H+ + 2 superoxide -> hydrogen peroxide + oxygen  (system)
   Genes: rd [WP_004327563.1]

superoxide radicals degradation
1. catalase (CATAL-RXN), EC 1.11.1.6, 1.11.1.21
   2 hydrogen peroxide -> oxygen + 2 H2O  (system)
   Genes: ALIPUT_RS00540 [WP_004327608.1]
2. superoxide dismutase (SUPEROX-DISMUT-RXN), EC 1.15.1.1
   2 H+ + 2 superoxide -> hydrogen peroxide + oxygen  (system)
   Genes: rd [WP_004327563.1]

tunicamycin biosynthesis
1. UTP diphosphatase;UTP pyrophosphatase (RXN-14139), EC 3.6.1.9
   UTP + H2O -> diphosphate + H+ + UMP  (system)
   Genes: ALIPUT_RS07925 [WP_004329345.1]
   Evidence: PMID 12218018
2. UMP phosphatase (RXN-14025), EC 3.1.3.5
   UMP + H2O -> phosphate + uridine  (system)
   Genes: WP_147554534.1

cardiolipin biosynthesis I
1. cardiolipin synthase (CARDIOLIPSYN-RXN)
   2 L-1-PHOSPHATIDYL-GLYCEROL -> CARDIOLIPIN + glycerol  (system)
   Genes: cls [WP_004328474.1]

ethylene glycol biosynthesis (engineered)
1. glycolaldehyde reductase (RXN-14023), EC 1.1.1.2
   glycolaldehyde + NADPH + H+ -> ethylene glycol + NADP+  (system)
   Genes: ALIPUT_RS00320 [WP_004327541.1]

3-dehydroquinate biosynthesis II (archaea)
1. aspartate kinase;aspartokinase (ASPARTATEKIN-RXN), EC 2.7.2.4
   ATP + L-aspartate -> ADP + L-aspartyl-4-phosphate  (system)
   Genes: ALIPUT_RS04225 [WP_004328488.1]
2. aspartate semialdehyde dehydrogenase;aspartate-beta-semialdehyde dehydrogenase;aspartate-semialdehyde dehydrogenase (ASPARTATE-SEMIALDEHYDE-DEHYDROGENASE-RXN), EC 1.2.1.11
   L-aspartate 4-semialdehyde + NADP+ + phosphate <-> L-aspartyl-4-phosphate + NADPH + H+  (system)
   Genes: ALIPUT_RS04045 [WP_004328450.1]

L-homoserine biosynthesis
1. aspartate kinase;aspartokinase (ASPARTATEKIN-RXN), EC 2.7.2.4
   ATP + L-aspartate -> ADP + L-aspartyl-4-phosphate  (system)
   Genes: ALIPUT_RS04225 [WP_004328488.1]
2. aspartate semialdehyde dehydrogenase;aspartate-beta-semialdehyde dehydrogenase;aspartate-semialdehyde dehydrogenase (ASPARTATE-SEMIALDEHYDE-DEHYDROGENASE-RXN), EC 1.2.1.11
   L-aspartate 4-semialdehyde + NADP+ + phosphate <-> L-aspartyl-4-phosphate + NADPH + H+  (system)
   Genes: ALIPUT_RS04045 [WP_004328450.1]

ectoine biosynthesis
1. aspartate kinase;aspartokinase (ASPARTATEKIN-RXN), EC 2.7.2.4
   ATP + L-aspartate -> ADP + L-aspartyl-4-phosphate  (system)
   Genes: ALIPUT_RS04225 [WP_004328488.1]
2. aspartate semialdehyde dehydrogenase;aspartate-beta-semialdehyde dehydrogenase;aspartate-semialdehyde dehydrogenase (ASPARTATE-SEMIALDEHYDE-DEHYDROGENASE-RXN), EC 1.2.1.11
   L-aspartate 4-semialdehyde + NADP+ + phosphate <-> L-aspartyl-4-phosphate + NADPH + H+  (system)
   Genes: ALIPUT_RS04045 [WP_004328450.1]

grixazone biosynthesis
1. aspartate kinase;aspartokinase (ASPARTATEKIN-RXN), EC 2.7.2.4
   ATP + L-aspartate -> ADP + L-aspartyl-4-phosphate  (system)
   Genes: ALIPUT_RS04225 [WP_004328488.1]
2. aspartate semialdehyde dehydrogenase;aspartate-beta-semialdehyde dehydrogenase;aspartate-semialdehyde dehydrogenase (ASPARTATE-SEMIALDEHYDE-DEHYDROGENASE-RXN), EC 1.2.1.11
   L-aspartate 4-semialdehyde + NADP+ + phosphate <-> L-aspartyl-4-phosphate + NADPH + H+  (system)
   Genes: ALIPUT_RS04045 [WP_004328450.1]

norspermidine biosynthesis
1. aspartate kinase;aspartokinase (ASPARTATEKIN-RXN), EC 2.7.2.4
   ATP + L-aspartate -> ADP + L-aspartyl-4-phosphate  (system)
   Genes: ALIPUT_RS04225 [WP_004328488.1]
2. aspartate semialdehyde dehydrogenase;aspartate-beta-semialdehyde dehydrogenase;aspartate-semialdehyde dehydrogenase (ASPARTATE-SEMIALDEHYDE-DEHYDROGENASE-RXN), EC 1.2.1.11
   L-aspartate 4-semialdehyde + NADP+ + phosphate <-> L-aspartyl-4-phosphate + NADPH + H+  (system)
   Genes: ALIPUT_RS04045 [WP_004328450.1]

L-glutamate degradation II
1. aspartate ammonia-lyase (ASPARTASE-RXN), EC 4.3.1.1
   L-aspartate <-> ammonium + fumarate  (system)
   Genes: ALIPUT_RS07295 [WP_004329199.1]

L-asparagine degradation I
1. L-asparaginase (ASPARAGHYD-RXN), EC 3.5.1.38, 3.5.1.1
   L-asparagine + H2O -> ammonium + L-aspartate  (system)
   Genes: ALIPUT_RS02745 [WP_004328127.1]

L-asparagine degradation III (mammalian)
1. L-asparaginase (ASPARAGHYD-RXN), EC 3.5.1.38, 3.5.1.1
   L-asparagine + H2O -> ammonium + L-aspartate  (system)
   Genes: ALIPUT_RS02745 [WP_004328127.1]

superpathway of L-aspartate and L-asparagine biosynthesis
1. L-asparaginase (ASPARAGHYD-RXN), EC 3.5.1.38, 3.5.1.1
   L-asparagine + H2O -> ammonium + L-aspartate  (system)
   Genes: ALIPUT_RS02745 [WP_004328127.1]

4-hydroxy-2(1H)-quinolone biosynthesis
1. anthranilate synthase (ANTHRANSYN-RXN), EC 4.1.3.27
   chorismate + L-glutamine <-> anthranilate + L-glutamate + H+ + pyruvate  (system)
   Genes: ALIPUT_RS09915 [WP_004329777.1] or WP_147554453.1

acridone alkaloid biosynthesis
1. anthranilate synthase (ANTHRANSYN-RXN), EC 4.1.3.27
   chorismate + L-glutamine <-> anthranilate + L-glutamate + H+ + pyruvate  (system)
   Genes: ALIPUT_RS09915 [WP_004329777.1] or WP_147554453.1

trehalose degradation VI (periplasmic)
1. aldose 1-epimerase (ALDOSE-1-EPIMERASE-RXN), EC 5.1.3.3
   alpha-D-glucopyranose <-> beta-D-glucopyranose  (system)
   Genes: ALIPUT_RS00975 [WP_004327716.1]

L-alanine biosynthesis I
1. alanine racemase (ALARACECAT-RXN), EC 5.1.1.1
   L-alanine <-> D-alanine  (system)
   Genes: alr [WP_004329965.1]

L-alanine degradation I
1. alanine racemase (ALARACECAT-RXN), EC 5.1.1.1
   L-alanine <-> D-alanine  (system)
   Genes: alr [WP_004329965.1]

L-alanine degradation IV
1. alanine dehydrogenase;L-alanine dehydrogenase (ALANINE-DEHYDROGENASE-RXN), EC 1.4.1.1
   L-alanine + NAD+ + H2O -> ammonium + NADH + H+ + pyruvate  (system)
   Genes: ald [WP_004329177.1]

L-threonine degradation II
1. 2-amino-3-ketobutyrate CoA ligase;2-amino-3-ketobutyrate coenzyme A ligase (AKBLIG-RXN), EC 2.3.1.29
   acetyl-CoA + glycine <-> L-2-amino-3-oxobutanoate + CoA  (system)
   Genes: kbl [WP_004328142.1] or ALIPUT_RS03900 [WP_004328418.1]
2. threonine dehydrogenase;L-threonine dehydrogenase (THREODEHYD-RXN), EC 1.1.1.103
   NAD+ + L-threonine -> L-2-amino-3-oxobutanoate + NADH + H+  (system)
   Genes: WP_081443378.1

ubiquinol-10 biosynthesis (eukaryotic)
1. ubiquinone biosynthesis methyltransferase;6-decaprenyl-2-methoxy-1,4-benzoquinol methylase (RXN-9235), EC 2.1.1.201
   all trans-decaprenyl-2-methoxy-6-1,4-benzoquinol + S-Adenosyl-L-methionine -> S-adenosyl-L-homocysteine + 6-methoxy-3-methyl-2-all-trans-decaprenyl-1,4-benzoquinol + H+  (system)
   Genes: ubiE [WP_004329508.1]

ubiquinol-10 biosynthesis (prokaryotic)
1. ubiquinone biosynthesis methyltransferase;6-decaprenyl-2-methoxy-1,4-benzoquinol methylase (RXN-9235), EC 2.1.1.201
   all trans-decaprenyl-2-methoxy-6-1,4-benzoquinol + S-Adenosyl-L-methionine -> S-adenosyl-L-homocysteine + 6-methoxy-3-methyl-2-all-trans-decaprenyl-1,4-benzoquinol + H+  (system)
   Genes: ubiE [WP_004329508.1]

L-methionine degradation I (to L-homocysteine)
1. S-adenosylhomocysteine hydrolase;adenosylhomocysteinase (ADENOSYLHOMOCYSTEINASE-RXN), EC 3.3.1.1
   S-adenosyl-L-homocysteine + H2O -> adenosine + L-homocysteine  (system)
   Genes: ahcY [WP_040293983.1]
2. methionine adenosyltransferase;S-adenosylmethionine synthetase;S-adenosylmethionine synthase (S-ADENMETSYN-RXN), EC 2.5.1.6
   ATP + L-methionine + H2O -> diphosphate + phosphate + S-Adenosyl-L-methionine  (system)
   Genes: metK [WP_004328837.1]

S-adenosyl-L-methionine cycle II
1. S-adenosylhomocysteine hydrolase;adenosylhomocysteinase (ADENOSYLHOMOCYSTEINASE-RXN), EC 3.3.1.1
   S-adenosyl-L-homocysteine + H2O -> adenosine + L-homocysteine  (system)
   Genes: ahcY [WP_040293983.1]
2. methionine adenosyltransferase;S-adenosylmethionine synthetase;S-adenosylmethionine synthase (S-ADENMETSYN-RXN), EC 2.5.1.6
   ATP + L-methionine + H2O -> diphosphate + phosphate + S-Adenosyl-L-methionine  (system)
   Genes: metK [WP_004328837.1]

fatty acid beta-oxidation (peroxisome, yeast)
1. fatty acid:CoA ligase (AMP-forming);Long-chain-fatty-acid--CoA ligase 5;fatty acid-CoA ligase;Long-chain-fatty-acid--CoA ligase ACSBG1;short chain acyl-CoA synthetase;Long-chain-fatty-acid--CoA ligase 6;fatty acyl-CoA synthetase;Long-chain-fatty-acid--CoA ligase 3;2,3,4-saturated fatty acyl-CoA ligase;long-chain acyl-CoA synthetase;Long-chain-fatty-acid--CoA ligase ACSBG2;Long-chain-fatty-acid--CoA ligase 4 (ACYLCOASYN-RXN), EC 6.2.1.3
   ATP + CoA + CPD66-39 -> AMP + diphosphate + Saturated-Fatty-Acyl-CoA  (system)
   Genes: ALIPUT_RS00515 [WP_004327595.1] or ALIPUT_RS10390 [WP_004329897.1]

fatty acid beta-oxidation I
1. fatty acid:CoA ligase (AMP-forming);Long-chain-fatty-acid--CoA ligase 5;fatty acid-CoA ligase;Long-chain-fatty-acid--CoA ligase ACSBG1;short chain acyl-CoA synthetase;Long-chain-fatty-acid--CoA ligase 6;fatty acyl-CoA synthetase;Long-chain-fatty-acid--CoA ligase 3;2,3,4-saturated fatty acyl-CoA ligase;long-chain acyl-CoA synthetase;Long-chain-fatty-acid--CoA ligase ACSBG2;Long-chain-fatty-acid--CoA ligase 4 (ACYLCOASYN-RXN), EC 6.2.1.3
   ATP + CoA + CPD66-39 -> AMP + diphosphate + Saturated-Fatty-Acyl-CoA  (system)
   Genes: ALIPUT_RS00515 [WP_004327595.1] or ALIPUT_RS10390 [WP_004329897.1]

fatty acid beta-oxidation II (peroxisome)
1. fatty acid:CoA ligase (AMP-forming);Long-chain-fatty-acid--CoA ligase 5;fatty acid-CoA ligase;Long-chain-fatty-acid--CoA ligase ACSBG1;short chain acyl-CoA synthetase;Long-chain-fatty-acid--CoA ligase 6;fatty acyl-CoA synthetase;Long-chain-fatty-acid--CoA ligase 3;2,3,4-saturated fatty acyl-CoA ligase;long-chain acyl-CoA synthetase;Long-chain-fatty-acid--CoA ligase ACSBG2;Long-chain-fatty-acid--CoA ligase 4 (ACYLCOASYN-RXN), EC 6.2.1.3
   ATP + CoA + CPD66-39 -> AMP + diphosphate + Saturated-Fatty-Acyl-CoA  (system)
   Genes: ALIPUT_RS00515 [WP_004327595.1] or ALIPUT_RS10390 [WP_004329897.1]

fatty acid beta-oxidation VI (peroxisome)
1. fatty acid:CoA ligase (AMP-forming);Long-chain-fatty-acid--CoA ligase 5;fatty acid-CoA ligase;Long-chain-fatty-acid--CoA ligase ACSBG1;short chain acyl-CoA synthetase;Long-chain-fatty-acid--CoA ligase 6;fatty acyl-CoA synthetase;Long-chain-fatty-acid--CoA ligase 3;2,3,4-saturated fatty acyl-CoA ligase;long-chain acyl-CoA synthetase;Long-chain-fatty-acid--CoA ligase ACSBG2;Long-chain-fatty-acid--CoA ligase 4 (ACYLCOASYN-RXN), EC 6.2.1.3
   ATP + CoA + CPD66-39 -> AMP + diphosphate + Saturated-Fatty-Acyl-CoA  (system)
   Genes: ALIPUT_RS00515 [WP_004327595.1] or ALIPUT_RS10390 [WP_004329897.1]

acetoacetate degradation (to acetyl CoA)
1. acetoacetyl-CoA transferase;acetate-acetoacetate CoA-transferase (ACETOACETYL-COA-TRANSFER-RXN), EC 2.8.3.9
   acetoacetate + acetyl-CoA <-> acetate + acetoacetyl-CoA  (system)
   Genes: ALIPUT_RS10255 [WP_004329862.1] or ALIPUT_RS10300 [WP_004329872.1]

isopropanol biosynthesis (engineered)
1. acetoacetyl-CoA transferase (ACETOACETYL-COA-HYDROLASE-RXN), EC 3.1.2.11
   acetoacetyl-CoA + H2O -> acetoacetate + CoA + H+  (system)
   Genes: ALIPUT_RS10255 [WP_004329862.1]
2. pyruvate synthase;pyruvate:ferredoxin oxidoreductase;pyruvate ferredoxin oxidoreductase;pyruvate-ferredoxin oxidoreductase (PYRUFLAVREDUCT-RXN), EC 1.2.7.1
   CoA + 2 Oxidized-ferredoxins + pyruvate <-> acetyl-CoA + CO2 + H+ + 2 Reduced-ferredoxins  (system)
   Genes: nifJ [WP_004328900.1]

protein N-glycosylation (bacterial)
1. GalNAc-alpha-(1rarr4)-GalNAc-alpha-(1rarr3)-diNAcBac-PP-undecaprenol alpha-1,4-N-acetyl-D-galactosaminyltransferase (RXN-13276), EC 2.4.1.292
   N-acetyl-D-galactosaminyl-alpha-(1rarr4)-N-acetyl-D-galactosaminyl-alpha-(1rarr3)-N,N'-diacetyl-alpha-D-bacillosaminyl-diphospho-tritrans,heptacis-undecaprenol + 3 UDP-N-acetyl-alpha-D-galactosamine -> (N-acetylgalactosaminyl)5-N,N'-diacetylbacillosaminyl-diphospho-tri-trans,hepta-cis-undecaprenol + 3 H+ + 3 UDP  (system)
   Genes: ALIPUT_RS01120 [WP_004327745.1] or WP_147554495.1
   Evidence: PMID 19159314, 16186480, 21606362

acetate and ATP formation from acetyl-CoA I
1. acetate kinase (ACETATEKIN-RXN), EC 2.7.2.1
   acetate + ATP <-> acetyl phosphate + ADP  (system)
   Genes: ALIPUT_RS06280 [WP_004328942.1]

acetylene degradation
1. acetate kinase (ACETATEKIN-RXN), EC 2.7.2.1
   acetate + ATP <-> acetyl phosphate + ADP  (system)
   Genes: ALIPUT_RS06280 [WP_004328942.1]

ethanolamine utilization
1. acetate kinase (ACETATEKIN-RXN), EC 2.7.2.1
   acetate + ATP <-> acetyl phosphate + ADP  (system)
   Genes: ALIPUT_RS06280 [WP_004328942.1]

gallate degradation III (anaerobic)
1. acetate kinase (ACETATEKIN-RXN), EC 2.7.2.1
   acetate + ATP <-> acetyl phosphate + ADP  (system)
   Genes: ALIPUT_RS06280 [WP_004328942.1]
2. butyryl-CoA dehydrogenase;butanoyl-CoA dehydrogenase (BUTYRYL-COA-DEHYDROGENASE-RXN), EC 1.3.8.1
   butanoyl-CoA + ETF-Oxidized + H+ <-> crotonyl-CoA + ETF-Reduced  (system)
   Genes: ALIPUT_RS10240 [WP_004329859.1]
   Evidence: PMID 13130521, 13319294, 13130522, 7601336

glycine degradation (Stickland reaction)
1. acetate kinase (ACETATEKIN-RXN), EC 2.7.2.1
   acetate + ATP <-> acetyl phosphate + ADP  (system)
   Genes: ALIPUT_RS06280 [WP_004328942.1]

methanogenesis from acetate
1. acetate kinase (ACETATEKIN-RXN), EC 2.7.2.1
   acetate + ATP <-> acetyl phosphate + ADP  (system)
   Genes: ALIPUT_RS06280 [WP_004328942.1]

purine nucleobases degradation I (anaerobic)
1. acetate kinase (ACETATEKIN-RXN), EC 2.7.2.1
   acetate + ATP <-> acetyl phosphate + ADP  (system)
   Genes: ALIPUT_RS06280 [WP_004328942.1]
2. methenyl tetrahydrofolate cyclohydrolase;methenyltetrahydrofolate cyclohydrolase;5,10-methenyltetrahydrofolate 5-hydrolase (decyclizing);5,10-methenyl-tetrahydropteroyl-[gamma-Glu] 5-hydrolase (decyclizing) (METHENYLTHFCYCLOHYDRO-RXN), EC 3.5.4.9
   5-10-METHENYL-THF-GLU-N + H2O <-> FORMYL-THF-GLU-N + H+  (system)
   Genes: ftcD [WP_004327948.1] or ALIPUT_RS10225 [WP_004329856.1]

pyruvate fermentation to acetate II
1. acetate kinase (ACETATEKIN-RXN), EC 2.7.2.1
   acetate + ATP <-> acetyl phosphate + ADP  (system)
   Genes: ALIPUT_RS06280 [WP_004328942.1]

pyruvate fermentation to acetate IV
1. acetate kinase (ACETATEKIN-RXN), EC 2.7.2.1
   acetate + ATP <-> acetyl phosphate + ADP  (system)
   Genes: ALIPUT_RS06280 [WP_004328942.1]

UDP-N,N'-diacetylbacillosamine biosynthesis
1. UDP-N-acetylglucosamine 4,6-dehydratase (configuration-retaining);UDP-N-acetylglucosamine C-6 dehydratase (RXN-13252), EC 4.2.1.135
   UDP-N-acetyl-alpha-D-glucosamine -> UDP-2-acetamido-2,6-dideoxy-alpha-D-xylo-hex-4-ulose + H2O  (system)
   Genes: ALIPUT_RS01215 [WP_004327769.1]
   Evidence: PMID 6286454, 16286454, 21506607
2. UDP-4-amino-4,6-dideoxy-alpha-D-N-acetyl-D-glucosamine transaminase (RXN-12812), EC 2.6.1.34
   2-oxoglutarate + UDP-N-acetylbacillosamine <-> UDP-2-acetamido-2,6-dideoxy-alpha-D-xylo-hex-4-ulose + L-glutamate  (system)
   Genes: ALIPUT_RS01100 [WP_004327741.1]